Gut microbiome atlas model msp_0028: Primary bile acid biosynthesis
Organism: Parabacteroides goldsteinii (metagenomic species pangenome msp_0028)
8 reactions.
The model file names no subsystems; reactions are grouped by the subsystem or pathway that their identifiers have in BiGG, VMH, KEGG or MetaCyc, so a group may be only a fragment of its pathway.

1. Taurocholate amidohydrolase, EC 3.5.1.24
   H2O + Taurocholate <=> Taurine + Cholate  (cytosol)

2. chenodeoxycholoyltaurine amidohydrolase, EC 3.5.1.24, 3.5.1.74
   H2O + Taurochenodeoxycholate <=> Taurine + Chenodiol  (cytosol)

3. Glycochenodeoxycholate amidohydrolase, EC 3.5.1.24
   H2O + Glycochenodeoxycholate <=> Glycine + Chenodiol  (cytosol)

4. Glycocholate amidohydrolase, EC 3.5.1.24
   H2O + Glycocholate <=> Glycine + Cholate  (cytosol)

5. 3alpha,7alpha-Dihydroxy-5beta-cholestane:NAD+ oxidoreductase, EC 1.1.1.50, 1.1.1.53
   NADH + H+ + 7alpha-Hydroxy-5beta-cholestan-3-one => NAD + 5beta-Cholestane-3alpha,7alpha-diol  (cytosol)

6. 3alpha,7alpha-Dihydroxy-5beta-cholestane:NADP+ oxidoreductase, EC 1.1.1.50, 1.1.1.53
   NADPH + H+ + 7alpha-Hydroxy-5beta-cholestan-3-one => NADP + 5beta-Cholestane-3alpha,7alpha-diol  (cytosol)

7. 3alpha,7alpha,12alpha-Trihydroxy-5beta-cholestane:NAD+, EC 1.1.1.50, 1.1.1.53
   NADH + H+ + 7alpha,12alpha-Dihydroxy-5beta-cholestan-3-one => NAD + 3alpha,7alpha,12alpha-Trihydroxycoprostane  (cytosol)

8. 3alpha,7alpha,12alpha-Trihydroxy-5beta-cholestane:NADP+, EC 1.1.1.50, 1.1.1.53
   NADPH + H+ + 7alpha,12alpha-Dihydroxy-5beta-cholestan-3-one => NADP + 3alpha,7alpha,12alpha-Trihydroxycoprostane  (cytosol)